Glycerophospholipid metabolism in Saccharomyces cerevisiae S288C
Subsystem of Model Exported from COBRA Toolbox (hongzhonglu/yeast_GEM_multi_omics_analysis), a genome-scale metabolic model of Saccharomyces cerevisiae S288C. It holds 143 reactions and 26 genes.

reaction | equation | compartment | EC | gene rule | PMID
r_0273: choline kinase | ATP + choline => ADP + choline phosphate + H+ | cytoplasm | - | CKI1 [YLR133W] | -
r_0274: choline phosphate cytididyltransferase | choline phosphate + CTP + H+ => CDP-choline + diphosphate | cytoplasm | - | PCT1 [YGR202C] | -
r_0368: ethanolamine kinase | ATP + ethanolamine => ADP + H+ + O-phosphoethanolamine | cytoplasm | - | EKI1 [YDR147W] or CKI1 [YLR133W] | -
r_0885: phosphoethanolamine cytidyltransferase | CTP + H+ + O-phosphoethanolamine => CDP-ethanolamine + diphosphate | cytoplasm | - | ECT1 [YGR007W] | -
r_0490: glycerol-3-phosphate dehydrogenase (fad) | FAD + glycerol 3-phosphate + H+ => dihydroxyacetone phosphate + FADH2 | cytoplasm | - | GUT2 [YIL155C] | -
r_0491: glycerol-3-phosphate dehydrogenase (NAD) | dihydroxyacetone phosphate + H+ + NADH => glycerol 3-phosphate + NAD | cytoplasm | - | GPD1 [YDL022W] or GPD2 [YOL059W] | -
r_2324: acyl dhap reductase (16:0), ER membrane | H+ + NADPH + acylglycerone phosphate (16:0) => NADP(+) + 1-acyl-sn-glycerol 3-phosphate (16:0) | cytoplasm | - | AYR1 [YIL124W] | -
r_2325: acyl dhap reductase (16:1), ER membrane | H+ + NADPH + acylglycerone phosphate (16:1) => NADP(+) + 1-acyl-sn-glycerol 3-phosphate (16:1) | cytoplasm | - | AYR1 [YIL124W] | -
r_2326: acyl dhap reductase (18:0), ER membrane | H+ + NADPH + acylglycerone phosphate (18:0) => NADP(+) + 1-acyl-sn-glycerol 3-phosphate (18:0) | cytoplasm | - | AYR1 [YIL124W] | -
r_2327: acyl dhap reductase (18:1), ER membrane | H+ + NADPH + acylglycerone phosphate (18:1) => NADP(+) + 1-acyl-sn-glycerol 3-phosphate (18:1) | cytoplasm | - | AYR1 [YIL124W] | -
r_2328: acyl dhap reductase (16:0), lipid particle | H+ + acylglycerone phosphate (16:0) + NADPH => 1-acyl-sn-glycerol 3-phosphate (16:0) + NADP(+) | cytoplasm | - | AYR1 [YIL124W] | -
r_2329: acyl dhap reductase (16:1), lipid particle | H+ + acylglycerone phosphate (16:1) + NADPH => 1-acyl-sn-glycerol 3-phosphate (16:1) + NADP(+) | cytoplasm | - | AYR1 [YIL124W] | -
r_2330: acyl dhap reductase (18:0), lipid particle | H+ + acylglycerone phosphate (18:0) + NADPH => 1-acyl-sn-glycerol 3-phosphate (18:0) + NADP(+) | cytoplasm | - | AYR1 [YIL124W] | -
r_2331: acyl dhap reductase (18:1), lipid particle | H+ + acylglycerone phosphate (18:1) + NADPH => 1-acyl-sn-glycerol 3-phosphate (18:1) + NADP(+) | cytoplasm | - | AYR1 [YIL124W] | -
r_2432: CDP-diacylglycerol synthase (1-16:0, 2-16:1), ER membrane | H+ + phosphatidate (1-16:0, 2-16:1) + CTP <=> diphosphate + CDP-diacylglycerol (1-16:0, 2-16:1) | cytoplasm | - | CDS1 [YBR029C] | -
r_2446: PS synthase (1-16:0, 2-16:1), ER membrane | CDP-diacylglycerol (1-16:0, 2-16:1) + L-serine => 2 H+ + CMP + phosphatidyl-L-serine (1-16:0, 2-16:1) | cytoplasm | - | CHO1 [YER026C] | -
r_2433: CDP-diacylglycerol synthase (1-16:1, 2-16:1), ER membrane | H+ + phosphatidate (1-16:1, 2-16:1) + CTP <=> diphosphate + CDP-diacylglycerol (1-16:1, 2-16:1) | cytoplasm | - | CDS1 [YBR029C] | -
r_2447: PS synthase (1-16:1, 2-16:1), ER membrane | CDP-diacylglycerol (1-16:1, 2-16:1) + L-serine => 2 H+ + CMP + phosphatidyl-L-serine (1-16:1, 2-16:1) | cytoplasm | - | CHO1 [YER026C] | -
r_2434: CDP-diacylglycerol synthase (1-18:0, 2-16:1), ER membrane | H+ + phosphatidate (1-18:0, 2-16:1) + CTP <=> diphosphate + CDP-diacylglycerol (1-18:0, 2-16:1) | cytoplasm | - | CDS1 [YBR029C] | -
r_2448: PS synthase (1-18:0, 2-16:1), ER membrane | CDP-diacylglycerol (1-18:0, 2-16:1) + L-serine => 2 H+ + CMP + phosphatidyl-L-serine (1-18:0, 2-16:1) | cytoplasm | - | CHO1 [YER026C] | -
r_2435: CDP-diacylglycerol synthase (1-18:1, 2-16:1), ER membrane | H+ + phosphatidate (1-18:1, 2-16:1) + CTP <=> diphosphate + CDP-diacylglycerol (1-18:1, 2-16:1) | cytoplasm | - | CDS1 [YBR029C] | -
r_2449: PS synthase (1-18:1, 2-16:1), ER membrane | CDP-diacylglycerol (1-18:1, 2-16:1) + L-serine => 2 H+ + CMP + phosphatidyl-L-serine (1-18:1, 2-16:1) | cytoplasm | - | CHO1 [YER026C] | -
r_2436: CDP-diacylglycerol synthase (1-16:0, 2-18:1), ER membrane | H+ + phosphatidate (1-16:0, 2-18:1) + CTP <=> diphosphate + CDP-diacylglycerol (1-16:0, 2-18:1) | cytoplasm | - | CDS1 [YBR029C] | -
r_2450: PS synthase (1-16:0, 2-18:1), ER membrane | CDP-diacylglycerol (1-16:0, 2-18:1) + L-serine => 2 H+ + CMP + phosphatidyl-L-serine (1-16:0, 2-18:1) | cytoplasm | - | CHO1 [YER026C] | -
r_2440: CDP-diacylglycerol synthase (1-16:0, 2-16:1), mitochondrial membrane | phosphatidate (1-16:0, 2-16:1) + CTP + H+ <=> diphosphate + CDP-diacylglycerol (1-16:0, 2-16:1) | cytoplasm | - | CDS1 [YBR029C] | -
r_2444: CDP-diacylglycerol synthase (1-16:0, 2-18:1), mitochondrial membrane | CTP + H+ + phosphatidate (1-16:0, 2-18:1) <=> diphosphate + CDP-diacylglycerol (1-16:0, 2-18:1) | cytoplasm | - | CDS1 [YBR029C] | -
r_2577: CL synthase (1-16:0, 2-18:1, 3-16:1, 4-18:1), mitochondrial membrane | CDP-diacylglycerol (1-16:0, 2-18:1) + phosphatidylglycerol (1-16:1, 2-18:1) => 2 H+ + CMP + cardiolipin (1-16:0, 2-18:1, 3-16:1, 4-18:1) | cytoplasm | - | CRD1 [YDL142C] | -
r_2451: PS synthase (1-16:1, 2-18:1), ER membrane | CDP-diacylglycerol (1-16:1, 2-18:1) + L-serine => 2 H+ + CMP + phosphatidyl-L-serine (1-16:1, 2-18:1) | cytoplasm | - | CHO1 [YER026C] | -
r_2452: PS synthase (1-18:0, 2-18:1), ER membrane | CDP-diacylglycerol (1-18:0, 2-18:1) + L-serine => 2 H+ + CMP + phosphatidyl-L-serine (1-18:0, 2-18:1) | cytoplasm | - | CHO1 [YER026C] | -
r_2453: PS synthase (1-18:1, 2-18:1), ER membrane | CDP-diacylglycerol (1-18:1, 2-18:1) + L-serine => 2 H+ + CMP + phosphatidyl-L-serine (1-18:1, 2-18:1) | cytoplasm | - | CHO1 [YER026C] | -
r_2464: PS decarboxylase (1-16:0, 2-16:1), mitochondrial membrane | phosphatidyl-L-serine (1-16:0, 2-16:1) => CO2 + phosphatidylethanolamine (1-16:0, 2-16:1) | cytoplasm | - | PSD1 [YNL169C] | -
r_2465: PS decarboxylase (1-16:1, 2-16:1), mitochondrial membrane | phosphatidyl-L-serine (1-16:1, 2-16:1) => CO2 + phosphatidylethanolamine (1-16:1, 2-16:1) | cytoplasm | - | PSD1 [YNL169C] | -
r_2466: PS decarboxylase (1-18:0, 2-16:1), mitochondrial membrane | phosphatidyl-L-serine (1-18:0, 2-16:1) => CO2 + phosphatidylethanolamine (1-18:0, 2-16:1) | cytoplasm | - | PSD1 [YNL169C] | -
r_2467: PS decarboxylase (1-18:1, 2-16:1), mitochondrial membrane | phosphatidyl-L-serine (1-18:1, 2-16:1) => CO2 + phosphatidylethanolamine (1-18:1, 2-16:1) | cytoplasm | - | PSD1 [YNL169C] | -
r_2468: PS decarboxylase (1-16:0, 2-18:1), mitochondrial membrane | phosphatidyl-L-serine (1-16:0, 2-18:1) => CO2 + phosphatidylethanolamine (1-16:0, 2-18:1) | cytoplasm | - | PSD1 [YNL169C] | -
r_2520: ethanolaminephosphotransferase (1-16:0, 2-16:1), ER membrane | diglyceride (1-16:0, 2-16:1) + CDP-ethanolamine => H+ + CMP + phosphatidylethanolamine (1-16:0, 2-16:1) | cytoplasm | - | EPT1 [YHR123W] | -
r_2488: PE methyltransferase (1-16:0, 2-16:1), ER membrane | phosphatidylethanolamine (1-16:0, 2-16:1) + S-adenosyl-L-methionine => H+ + S-adenosyl-L-homocysteine + phosphatidyl-N-methylethanolamine (1-16:0, 2-16:1) | cytoplasm | - | CHO2 [YGR157W] or OPI3 [YJR073C] | -
r_2496: phosphatidyl-N-methylethanolamine methyltransferase (1-16:0, 2-16:1), ER membrane | S-adenosyl-L-methionine + phosphatidyl-N-methylethanolamine (1-16:0, 2-16:1) => H+ + S-adenosyl-L-homocysteine + phosphatidyl-N,N-dimethylethanolamine (1-16:0, 2-16:1) | cytoplasm | - | OPI3 [YJR073C] | -
r_2504: phosphatidyl-N,N-dimethylethanolamine methyltransferase (1-16:0, 2-16:1), ER membrane | S-adenosyl-L-methionine + phosphatidyl-N,N-dimethylethanolamine (1-16:0, 2-16:1) => H+ + S-adenosyl-L-homocysteine + phosphatidylcholine (1-16:0, 2-16:1) | cytoplasm | - | OPI3 [YJR073C] | -
r_3022: PC phospholipase B (1-16:0, 2-16:1), ER membrane | H2O + phosphatidylcholine (1-16:0, 2-16:1) => H+ + palmitoleate + 1-acylglycerophosphocholine (16:0) | cytoplasm | - | NTE1 [YML059C] | -
r_3030: LPC phospholipase B (16:0), ER membrane | H2O + 1-acylglycerophosphocholine (16:0) => H+ + palmitate + sn-glycero-3-phosphocholine | cytoplasm | - | NTE1 [YML059C] | -
r_2521: ethanolaminephosphotransferase (1-16:1, 2-16:1), ER membrane | diglyceride (1-16:1, 2-16:1) + CDP-ethanolamine => H+ + CMP + phosphatidylethanolamine (1-16:1, 2-16:1) | cytoplasm | - | EPT1 [YHR123W] | -
r_2489: PE methyltransferase (1-16:1, 2-16:1), ER membrane | S-adenosyl-L-methionine + phosphatidylethanolamine (1-16:1, 2-16:1) => H+ + S-adenosyl-L-homocysteine + phosphatidyl-N-methylethanolamine (1-16:1, 2-16:1) | cytoplasm | - | CHO2 [YGR157W] or OPI3 [YJR073C] | -
r_2497: phosphatidyl-N-methylethanolamine methyltransferase (1-16:1, 2-16:1), ER membrane | S-adenosyl-L-methionine + phosphatidyl-N-methylethanolamine (1-16:1, 2-16:1) => H+ + S-adenosyl-L-homocysteine + phosphatidyl-N,N-dimethylethanolamine (1-16:1, 2-16:1) | cytoplasm | - | OPI3 [YJR073C] | -
r_2505: phosphatidyl-N,N-dimethylethanolamine methyltransferase (1-16:1, 2-16:1), ER membrane | S-adenosyl-L-methionine + phosphatidyl-N,N-dimethylethanolamine (1-16:1, 2-16:1) => H+ + S-adenosyl-L-homocysteine + phosphatidylcholine (1-16:1, 2-16:1) | cytoplasm | - | OPI3 [YJR073C] | -
r_3023: PC phospholipase B (1-16:1, 2-16:1), ER membrane | H2O + phosphatidylcholine (1-16:1, 2-16:1) => H+ + palmitoleate + 1-acylglycerophosphocholine (16:1) | cytoplasm | - | NTE1 [YML059C] | -
r_3031: LPC phospholipase B (16:1), ER membrane | H2O + 1-acylglycerophosphocholine (16:1) => H+ + palmitoleate + sn-glycero-3-phosphocholine | cytoplasm | - | NTE1 [YML059C] | -
r_2522: ethanolaminephosphotransferase (1-18:0, 2-16:1), ER membrane | diglyceride (1-18:0, 2-16:1) + CDP-ethanolamine => H+ + CMP + phosphatidylethanolamine (1-18:0, 2-16:1) | cytoplasm | - | EPT1 [YHR123W] | -
r_2490: PE methyltransferase (1-18:0, 2-16:1), ER membrane | S-adenosyl-L-methionine + phosphatidylethanolamine (1-18:0, 2-16:1) => H+ + S-adenosyl-L-homocysteine + phosphatidyl-N-methylethanolamine (1-18:0, 2-16:1) | cytoplasm | - | CHO2 [YGR157W] or OPI3 [YJR073C] | -
r_2498: phosphatidyl-N-methylethanolamine methyltransferase (1-18:0, 2-16:1), ER membrane | S-adenosyl-L-methionine + phosphatidyl-N-methylethanolamine (1-18:0, 2-16:1) => H+ + S-adenosyl-L-homocysteine + phosphatidyl-N,N-dimethylethanolamine (1-18:0, 2-16:1) | cytoplasm | - | OPI3 [YJR073C] | -
r_2506: phosphatidyl-N,N-dimethylethanolamine methyltransferase (1-18:0, 2-16:1), ER membrane | S-adenosyl-L-methionine + phosphatidyl-N,N-dimethylethanolamine (1-18:0, 2-16:1) => H+ + S-adenosyl-L-homocysteine + phosphatidylcholine (1-18:0, 2-16:1) | cytoplasm | - | OPI3 [YJR073C] | -
r_3024: PC phospholipase B (1-18:0, 2-16:1), ER membrane | H2O + phosphatidylcholine (1-18:0, 2-16:1) => H+ + palmitoleate + 1-acylglycerophosphocholine (18:0) | cytoplasm | - | NTE1 [YML059C] | -
r_3032: LPC phospholipase B (18:0), ER membrane | H2O + 1-acylglycerophosphocholine (18:0) => H+ + stearate + sn-glycero-3-phosphocholine | cytoplasm | - | NTE1 [YML059C] | -
r_2523: ethanolaminephosphotransferase (1-18:1, 2-16:1), ER membrane | diglyceride (1-18:1, 2-16:1) + CDP-ethanolamine => H+ + CMP + phosphatidylethanolamine (1-18:1, 2-16:1) | cytoplasm | - | EPT1 [YHR123W] | -
r_2491: PE methyltransferase (1-18:1, 2-16:1), ER membrane | S-adenosyl-L-methionine + phosphatidylethanolamine (1-18:1, 2-16:1) => H+ + S-adenosyl-L-homocysteine + phosphatidyl-N-methylethanolamine (1-18:1, 2-16:1) | cytoplasm | - | CHO2 [YGR157W] or OPI3 [YJR073C] | -
r_2499: phosphatidyl-N-methylethanolamine methyltransferase (1-18:1, 2-16:1), ER membrane | S-adenosyl-L-methionine + phosphatidyl-N-methylethanolamine (1-18:1, 2-16:1) => H+ + S-adenosyl-L-homocysteine + phosphatidyl-N,N-dimethylethanolamine (1-18:1, 2-16:1) | cytoplasm | - | OPI3 [YJR073C] | -
r_2507: phosphatidyl-N,N-dimethylethanolamine methyltransferase (1-18:1, 2-16:1), ER membrane | S-adenosyl-L-methionine + phosphatidyl-N,N-dimethylethanolamine (1-18:1, 2-16:1) => H+ + S-adenosyl-L-homocysteine + phosphatidylcholine (1-18:1, 2-16:1) | cytoplasm | - | OPI3 [YJR073C] | -
r_3025: PC phospholipase B (1-18:1, 2-16:1), ER membrane | H2O + phosphatidylcholine (1-18:1, 2-16:1) => H+ + palmitoleate + 1-acylglycerophosphocholine (18:1) | cytoplasm | - | NTE1 [YML059C] | -
r_3033: LPC phospholipase B (18:1), ER membrane | H2O + 1-acylglycerophosphocholine (18:1) => H+ + oleate + sn-glycero-3-phosphocholine | cytoplasm | - | NTE1 [YML059C] | -
r_2524: ethanolaminephosphotransferase (1-16:0, 2-18:1), ER membrane | diglyceride (1-16:0, 2-18:1) + CDP-ethanolamine => H+ + CMP + phosphatidylethanolamine (1-16:0, 2-18:1) | cytoplasm | - | EPT1 [YHR123W] | -
r_2492: PE methyltransferase (1-16:0, 2-18:1), ER membrane | S-adenosyl-L-methionine + phosphatidylethanolamine (1-16:0, 2-18:1) => H+ + S-adenosyl-L-homocysteine + phosphatidyl-N-methylethanolamine (1-16:0, 2-18:1) | cytoplasm | - | CHO2 [YGR157W] or OPI3 [YJR073C] | -
r_2500: phosphatidyl-N-methylethanolamine methyltransferase (1-16:0, 2-18:1), ER membrane | S-adenosyl-L-methionine + phosphatidyl-N-methylethanolamine (1-16:0, 2-18:1) => H+ + S-adenosyl-L-homocysteine + phosphatidyl-N,N-dimethylethanolamine (1-16:0, 2-18:1) | cytoplasm | - | OPI3 [YJR073C] | -
r_2508: phosphatidyl-N,N-dimethylethanolamine methyltransferase (1-16:0, 2-18:1), ER membrane | S-adenosyl-L-methionine + phosphatidyl-N,N-dimethylethanolamine (1-16:0, 2-18:1) => H+ + S-adenosyl-L-homocysteine + phosphatidylcholine (1-16:0, 2-18:1) | cytoplasm | - | OPI3 [YJR073C] | -
r_3026: PC phospholipase B (1-16:0, 2-18:1), ER membrane | H2O + phosphatidylcholine (1-16:0, 2-18:1) => H+ + oleate + 1-acylglycerophosphocholine (16:0) | cytoplasm | - | NTE1 [YML059C] | -
r_2525: ethanolaminephosphotransferase (1-16:1, 2-18:1), ER membrane | diglyceride (1-16:1, 2-18:1) + CDP-ethanolamine => H+ + CMP + phosphatidylethanolamine (1-16:1, 2-18:1) | cytoplasm | - | EPT1 [YHR123W] | -
r_2493: PE methyltransferase (1-16:1, 2-18:1), ER membrane | S-adenosyl-L-methionine + phosphatidylethanolamine (1-16:1, 2-18:1) => H+ + S-adenosyl-L-homocysteine + phosphatidyl-N-methylethanolamine (1-16:1, 2-18:1) | cytoplasm | - | CHO2 [YGR157W] or OPI3 [YJR073C] | -
r_2501: phosphatidyl-N-methylethanolamine methyltransferase (1-16:1, 2-18:1), ER membrane | S-adenosyl-L-methionine + phosphatidyl-N-methylethanolamine (1-16:1, 2-18:1) => H+ + S-adenosyl-L-homocysteine + phosphatidyl-N,N-dimethylethanolamine (1-16:1, 2-18:1) | cytoplasm | - | OPI3 [YJR073C] | -
r_2509: phosphatidyl-N,N-dimethylethanolamine methyltransferase (1-16:1, 2-18:1), ER membrane | S-adenosyl-L-methionine + phosphatidyl-N,N-dimethylethanolamine (1-16:1, 2-18:1) => H+ + S-adenosyl-L-homocysteine + phosphatidylcholine (1-16:1, 2-18:1) | cytoplasm | - | OPI3 [YJR073C] | -
r_3027: PC phospholipase B (1-16:1, 2-18:1), ER membrane | H2O + phosphatidylcholine (1-16:1, 2-18:1) => H+ + oleate + 1-acylglycerophosphocholine (16:1) | cytoplasm | - | NTE1 [YML059C] | -
r_2526: ethanolaminephosphotransferase (1-18:0, 2-18:1), ER membrane | diglyceride (1-18:0, 2-18:1) + CDP-ethanolamine => H+ + CMP + phosphatidylethanolamine (1-18:0, 2-18:1) | cytoplasm | - | EPT1 [YHR123W] | -
r_2494: PE methyltransferase (1-18:0, 2-18:1), ER membrane | S-adenosyl-L-methionine + phosphatidylethanolamine (1-18:0, 2-18:1) => H+ + S-adenosyl-L-homocysteine + phosphatidyl-N-methylethanolamine (1-18:0, 2-18:1) | cytoplasm | - | CHO2 [YGR157W] or OPI3 [YJR073C] | -
r_2502: phosphatidyl-N-methylethanolamine methyltransferase (1-18:0, 2-18:1), ER membrane | S-adenosyl-L-methionine + phosphatidyl-N-methylethanolamine (1-18:0, 2-18:1) => H+ + S-adenosyl-L-homocysteine + phosphatidyl-N,N-dimethylethanolamine (1-18:0, 2-18:1) | cytoplasm | - | OPI3 [YJR073C] | -
r_2510: phosphatidyl-N,N-dimethylethanolamine methyltransferase (1-18:0, 2-18:1), ER membrane | S-adenosyl-L-methionine + phosphatidyl-N,N-dimethylethanolamine (1-18:0, 2-18:1) => H+ + S-adenosyl-L-homocysteine + phosphatidylcholine (1-18:0, 2-18:1) | cytoplasm | - | OPI3 [YJR073C] | -
r_3028: PC phospholipase B (1-18:0, 2-18:1), ER membrane | H2O + phosphatidylcholine (1-18:0, 2-18:1) => H+ + oleate + 1-acylglycerophosphocholine (18:0) | cytoplasm | - | NTE1 [YML059C] | -
r_2527: ethanolaminephosphotransferase (1-18:1, 2-18:1), ER membrane | diglyceride (1-18:1, 2-18:1) + CDP-ethanolamine => H+ + CMP + phosphatidylethanolamine (1-18:1, 2-18:1) | cytoplasm | - | EPT1 [YHR123W] | -
r_2495: PE methyltransferase (1-18:1, 2-18:1), ER membrane | S-adenosyl-L-methionine + phosphatidylethanolamine (1-18:1, 2-18:1) => H+ + S-adenosyl-L-homocysteine + phosphatidyl-N-methylethanolamine (1-18:1, 2-18:1) | cytoplasm | - | CHO2 [YGR157W] or OPI3 [YJR073C] | -
r_2503: phosphatidyl-N-methylethanolamine methyltransferase (1-18:1, 2-18:1), ER membrane | S-adenosyl-L-methionine + phosphatidyl-N-methylethanolamine (1-18:1, 2-18:1) => H+ + S-adenosyl-L-homocysteine + phosphatidyl-N,N-dimethylethanolamine (1-18:1, 2-18:1) | cytoplasm | - | OPI3 [YJR073C] | -
r_2511: phosphatidyl-N,N-dimethylethanolamine methyltransferase (1-18:1, 2-18:1), ER membrane | S-adenosyl-L-methionine + phosphatidyl-N,N-dimethylethanolamine (1-18:1, 2-18:1) => H+ + S-adenosyl-L-homocysteine + phosphatidylcholine (1-18:1, 2-18:1) | cytoplasm | - | OPI3 [YJR073C] | -
r_3029: PC phospholipase B (1-18:1, 2-18:1), ER membrane | H2O + phosphatidylcholine (1-18:1, 2-18:1) => H+ + oleate + 1-acylglycerophosphocholine (18:1) | cytoplasm | - | NTE1 [YML059C] | -
r_2528: cholinephosphotransferase (1-16:0, 2-16:1), ER membrane | diglyceride (1-16:0, 2-16:1) + CDP-choline => H+ + CMP + phosphatidylcholine (1-16:0, 2-16:1) | cytoplasm | - | EPT1 [YHR123W] or CPT1 [YNL130C] | -
r_2529: cholinephosphotransferase (1-16:1, 2-16:1), ER membrane | diglyceride (1-16:1, 2-16:1) + CDP-choline => H+ + CMP + phosphatidylcholine (1-16:1, 2-16:1) | cytoplasm | - | EPT1 [YHR123W] or CPT1 [YNL130C] | -
r_2530: cholinephosphotransferase (1-18:0, 2-16:1), ER membrane | diglyceride (1-18:0, 2-16:1) + CDP-choline => H+ + CMP + phosphatidylcholine (1-18:0, 2-16:1) | cytoplasm | - | EPT1 [YHR123W] or CPT1 [YNL130C] | -
r_2531: cholinephosphotransferase (1-18:1, 2-16:1), ER membrane | diglyceride (1-18:1, 2-16:1) + CDP-choline => H+ + CMP + phosphatidylcholine (1-18:1, 2-16:1) | cytoplasm | - | EPT1 [YHR123W] or CPT1 [YNL130C] | -
r_2532: cholinephosphotransferase (1-16:0, 2-18:1), ER membrane | diglyceride (1-16:0, 2-18:1) + CDP-choline => H+ + CMP + phosphatidylcholine (1-16:0, 2-18:1) | cytoplasm | - | EPT1 [YHR123W] or CPT1 [YNL130C] | -
r_2533: cholinephosphotransferase (1-16:1, 2-18:1), ER membrane | diglyceride (1-16:1, 2-18:1) + CDP-choline => H+ + CMP + phosphatidylcholine (1-16:1, 2-18:1) | cytoplasm | - | EPT1 [YHR123W] or CPT1 [YNL130C] | -
r_2534: cholinephosphotransferase (1-18:0, 2-18:1), ER membrane | diglyceride (1-18:0, 2-18:1) + CDP-choline => H+ + CMP + phosphatidylcholine (1-18:0, 2-18:1) | cytoplasm | - | EPT1 [YHR123W] or CPT1 [YNL130C] | -
r_2535: cholinephosphotransferase (1-18:1, 2-18:1), ER membrane | diglyceride (1-18:1, 2-18:1) + CDP-choline => H+ + CMP + phosphatidylcholine (1-18:1, 2-18:1) | cytoplasm | - | EPT1 [YHR123W] or CPT1 [YNL130C] | -
r_2560: CL synthase (1-18:0, 2-16:1, 3-16:0, 4-16:1), mitochondrial membrane | CDP-diacylglycerol (1-18:0, 2-16:1) + phosphatidylglycerol (1-16:0, 2-16:1) => 2 H+ + CMP + cardiolipin (1-18:0, 2-16:1, 3-16:0, 4-16:1) | cytoplasm | - | CRD1 [YDL142C] | -
r_2608: CL (1-18:0, 2-16:1, 3-16:0, 4-16:1) phospholipase (3-position), mitochondrial membrane | H2O + cardiolipin (1-18:0, 2-16:1, 3-16:0, 4-16:1) => H+ + palmitate + monolysocardiolipin (1-18:0, 2-16:1, 4-16:1) | cytoplasm | - | CLD1 [YGR110W] | -
r_2753: MLCL (1-18:0, 2-16:1, 4-16:1):PC (1-16:1, 2-18:1) acyltransferase, mitochondrial membrane | monolysocardiolipin (1-18:0, 2-16:1, 4-16:1) + phosphatidylcholine (1-16:1, 2-18:1) <=> cardiolipin (1-18:0, 2-16:1, 3-18:1, 4-16:1) + 1-acylglycerophosphocholine (16:1) | cytoplasm | - | TAZ1 [YPR140W] | -
r_2737: MLCL (1-16:1, 2-16:1, 4-16:1):PC (1-16:1, 2-18:1) acyltransferase, mitochondrial membrane | monolysocardiolipin (1-16:1, 2-16:1, 4-16:1) + phosphatidylcholine (1-16:1, 2-18:1) <=> cardiolipin (1-16:1, 2-16:1, 3-18:1, 4-16:1) + 1-acylglycerophosphocholine (16:1) | cytoplasm | - | TAZ1 [YPR140W] | -
r_2647: MLCL (2-16:1, 3-18:1, 4-16:1):PC (1-18:1, 2-16:1) acyltransferase, mitochondrial membrane | monolysocardiolipin (2-16:1, 3-18:1, 4-16:1) + phosphatidylcholine (1-18:1, 2-16:1) <=> cardiolipin (1-16:1, 2-16:1, 3-18:1, 4-16:1) + 1-acylglycerophosphocholine (18:1) | cytoplasm | - | TAZ1 [YPR140W] | -
r_2651: MLCL (2-16:1, 3-18:1, 4-16:1):PC (1-18:1, 2-18:1) acyltransferase, mitochondrial membrane | monolysocardiolipin (2-16:1, 3-18:1, 4-16:1) + phosphatidylcholine (1-18:1, 2-18:1) <=> cardiolipin (1-18:1, 2-16:1, 3-18:1, 4-16:1) + 1-acylglycerophosphocholine (18:1) | cytoplasm | - | TAZ1 [YPR140W] | -
r_2768: MLCL (1-18:1, 2-16:1, 4-16:1):PC (1-16:0, 2-18:1) acyltransferase, mitochondrial membrane | monolysocardiolipin (1-18:1, 2-16:1, 4-16:1) + phosphatidylcholine (1-16:0, 2-18:1) <=> cardiolipin (1-18:1, 2-16:1, 3-18:1, 4-16:1) + 1-acylglycerophosphocholine (16:0) | cytoplasm | - | TAZ1 [YPR140W] | -
r_2656: MLCL (2-16:1, 3-16:0, 4-18:1):PC (1-16:0, 2-18:1) acyltransferase, mitochondrial membrane | monolysocardiolipin (2-16:1, 3-16:0, 4-18:1) + phosphatidylcholine (1-16:0, 2-18:1) <=> cardiolipin (1-18:1, 2-16:1, 3-16:0, 4-18:1) + 1-acylglycerophosphocholine (16:0) | cytoplasm | - | TAZ1 [YPR140W] | -
r_2732: MLCL (1-16:1, 2-16:1, 4-16:1):PC (1-16:0, 2-16:1) acyltransferase, mitochondrial membrane | monolysocardiolipin (1-16:1, 2-16:1, 4-16:1) + phosphatidylcholine (1-16:0, 2-16:1) <=> cardiolipin (1-16:1, 2-16:1, 3-16:1, 4-16:1) + 1-acylglycerophosphocholine (16:0) | cytoplasm | - | TAZ1 [YPR140W] | -
r_2812: lysoPC acyltransferase (1-16:0, 2-16:1), mitochondrial membrane | 1-acylglycerophosphocholine (16:0) + palmitoleoyl-CoA(4-) => phosphatidylcholine (1-16:0, 2-16:1) + CoA | cytoplasm | - | - | -
r_2813: lysoPC acyltransferase (1-16:0, 2-18:1), mitochondrial membrane | 1-acylglycerophosphocholine (16:0) + oleoyl-CoA => phosphatidylcholine (1-16:0, 2-18:1) + CoA | cytoplasm | - | - | -
r_2818: lysoPC acyltransferase (1-18:1, 2-16:1), mitochondrial membrane | 1-acylglycerophosphocholine (18:1) + palmitoleoyl-CoA(4-) => phosphatidylcholine (1-18:1, 2-16:1) + CoA | cytoplasm | - | - | -
r_2819: lysoPC acyltransferase (1-18:1, 2-18:1), mitochondrial membrane | 1-acylglycerophosphocholine (18:1) + oleoyl-CoA => phosphatidylcholine (1-18:1, 2-18:1) + CoA | cytoplasm | - | - | -
r_2814: lysoPC acyltransferase (1-16:1, 2-16:1), mitochondrial membrane | 1-acylglycerophosphocholine (16:1) + palmitoleoyl-CoA(4-) => phosphatidylcholine (1-16:1, 2-16:1) + CoA | cytoplasm | - | - | -
r_2815: lysoPC acyltransferase (1-16:1, 2-18:1), mitochondrial membrane | 1-acylglycerophosphocholine (16:1) + oleoyl-CoA => phosphatidylcholine (1-16:1, 2-18:1) + CoA | cytoplasm | - | - | -
r_2603: CL (1-16:0, 2-16:1, 3-18:0, 4-16:1) phospholipase (3-position), mitochondrial membrane | H2O + cardiolipin (1-16:0, 2-16:1, 3-18:0, 4-16:1) => H+ + stearate + monolysocardiolipin (1-16:0, 2-16:1, 4-16:1) | cytoplasm | - | CLD1 [YGR110W] | -
r_3034: PC phospholipase B (1-16:0, 2-16:1), cell envelope | phosphatidylcholine (1-16:0, 2-16:1) + H2O => H+ + 1-acylglycerophosphocholine (16:0) + palmitoleate | cytoplasm | - | PLB1 [YMR008C] | -
r_3042: LPC phospholipase B (16:0), cell envelope | H2O + 1-acylglycerophosphocholine (16:0) => H+ + sn-glycero-3-phosphocholine + palmitate | cytoplasm | - | PLB1 [YMR008C] | -
r_3035: PC phospholipase B (1-16:1, 2-16:1), cell envelope | H2O + phosphatidylcholine (1-16:1, 2-16:1) => H+ + palmitoleate + 1-acylglycerophosphocholine (16:1) | cytoplasm | - | PLB1 [YMR008C] | -
r_3043: LPC phospholipase B (16:1), cell envelope | H2O + 1-acylglycerophosphocholine (16:1) => H+ + sn-glycero-3-phosphocholine + palmitoleate | cytoplasm | - | PLB1 [YMR008C] | -
r_3036: PC phospholipase B (1-18:0, 2-16:1), cell envelope | H2O + phosphatidylcholine (1-18:0, 2-16:1) => H+ + palmitoleate + 1-acylglycerophosphocholine (18:0) | cytoplasm | - | PLB1 [YMR008C] | -
r_3044: LPC phospholipase B (18:0), cell envelope | H2O + 1-acylglycerophosphocholine (18:0) => H+ + sn-glycero-3-phosphocholine + stearate | cytoplasm | - | PLB1 [YMR008C] | -
r_3037: PC phospholipase B (1-18:1, 2-16:1), cell envelope | H2O + phosphatidylcholine (1-18:1, 2-16:1) => H+ + palmitoleate + 1-acylglycerophosphocholine (18:1) | cytoplasm | - | PLB1 [YMR008C] | -
r_3045: LPC phospholipase B (18:1), cell envelope | H2O + 1-acylglycerophosphocholine (18:1) => H+ + sn-glycero-3-phosphocholine + oleate | cytoplasm | - | PLB1 [YMR008C] | -
r_3038: PC phospholipase B (1-16:0, 2-18:1), cell envelope | H2O + phosphatidylcholine (1-16:0, 2-18:1) => H+ + 1-acylglycerophosphocholine (16:0) + oleate | cytoplasm | - | PLB1 [YMR008C] | -
r_3039: PC phospholipase B (1-16:1, 2-18:1), cell envelope | H2O + phosphatidylcholine (1-16:1, 2-18:1) => H+ + 1-acylglycerophosphocholine (16:1) + oleate | cytoplasm | - | PLB1 [YMR008C] | -
r_3040: PC phospholipase B (1-18:0, 2-18:1), cell envelope | H2O + phosphatidylcholine (1-18:0, 2-18:1) => H+ + 1-acylglycerophosphocholine (18:0) + oleate | cytoplasm | - | PLB1 [YMR008C] | -
r_3041: PC phospholipase B (1-18:1, 2-18:1), cell envelope | H2O + phosphatidylcholine (1-18:1, 2-18:1) => H+ + 1-acylglycerophosphocholine (18:1) + oleate | cytoplasm | - | PLB1 [YMR008C] | -
r_3046: PE phospholipase B (1-16:0, 2-16:1), cell envelope | H2O + phosphatidylethanolamine (1-16:0, 2-16:1) => H+ + palmitoleate + 1-acylglycerophosphoethanolamine (16:0) | cytoplasm | - | PLB2 [YMR006C] or PLB1 [YMR008C] | -
r_3054: LPE phospholipase B (16:0), cell envelope | H2O + 1-acylglycerophosphoethanolamine (16:0) => H+ + palmitate + sn-glycero-3-phosphoethanolamine | cytoplasm | - | PLB2 [YMR006C] or PLB1 [YMR008C] | -
r_3047: PE phospholipase B (1-16:1, 2-16:1), cell envelope | H2O + phosphatidylethanolamine (1-16:1, 2-16:1) => H+ + palmitoleate + 1-acylglycerophosphoethanolamine (16:1) | cytoplasm | - | PLB2 [YMR006C] or PLB1 [YMR008C] | -
r_3055: LPE phospholipase B (16:1), cell envelope | H2O + 1-acylglycerophosphoethanolamine (16:1) => H+ + palmitoleate + sn-glycero-3-phosphoethanolamine | cytoplasm | - | PLB2 [YMR006C] or PLB1 [YMR008C] | -
r_3048: PE phospholipase B (1-18:0, 2-16:1), cell envelope | H2O + phosphatidylethanolamine (1-18:0, 2-16:1) => H+ + palmitoleate + 1-acylglycerophosphoethanolamine (18:0) | cytoplasm | - | PLB2 [YMR006C] or PLB1 [YMR008C] | -
r_3056: LPE phospholipase B (18:0), cell envelope | H2O + 1-acylglycerophosphoethanolamine (18:0) => H+ + stearate + sn-glycero-3-phosphoethanolamine | cytoplasm | - | PLB2 [YMR006C] or PLB1 [YMR008C] | -
r_3049: PE phospholipase B (1-18:1, 2-16:1), cell envelope | H2O + phosphatidylethanolamine (1-18:1, 2-16:1) => H+ + palmitoleate + 1-acylglycerophosphoethanolamine (18:1) | cytoplasm | - | PLB2 [YMR006C] or PLB1 [YMR008C] | -
r_3057: LPE phospholipase B (18:1), cell envelope | H2O + 1-acylglycerophosphoethanolamine (18:1) => H+ + oleate + sn-glycero-3-phosphoethanolamine | cytoplasm | - | PLB2 [YMR006C] or PLB1 [YMR008C] | -
r_3050: PE phospholipase B (1-16:0, 2-18:1), cell envelope | H2O + phosphatidylethanolamine (1-16:0, 2-18:1) => H+ + oleate + 1-acylglycerophosphoethanolamine (16:0) | cytoplasm | - | PLB2 [YMR006C] or PLB1 [YMR008C] | -
r_3051: PE phospholipase B (1-16:1, 2-18:1), cell envelope | H2O + phosphatidylethanolamine (1-16:1, 2-18:1) => H+ + oleate + 1-acylglycerophosphoethanolamine (16:1) | cytoplasm | - | PLB2 [YMR006C] or PLB1 [YMR008C] | -
r_3052: PE phospholipase B (1-18:0, 2-18:1), cell envelope | H2O + phosphatidylethanolamine (1-18:0, 2-18:1) => H+ + oleate + 1-acylglycerophosphoethanolamine (18:0) | cytoplasm | - | PLB2 [YMR006C] or PLB1 [YMR008C] | -
r_3053: PE phospholipase B (1-18:1, 2-18:1), cell envelope | H2O + phosphatidylethanolamine (1-18:1, 2-18:1) => H+ + oleate + 1-acylglycerophosphoethanolamine (18:1) | cytoplasm | - | PLB2 [YMR006C] or PLB1 [YMR008C] | -
r_3077: PI phospholipase B (1-18:1, 2-18:1), cell envelope | 1-phosphatidyl-1D-myo-inositol (1-18:1, 2-18:1) + H2O => H+ + oleate + 1-acylglycerophosphoinositol (18:1) | cytoplasm | - | PLB3 [YOL011W] | -
r_3081: LPI phospholipase B (18:1), cell envelope | H2O + 1-acylglycerophosphoinositol (18:1) => 2 H+ + oleate + 1-(sn-glycero-3-phospho)-1D-myo-inositol | cytoplasm | - | PLB3 [YOL011W] | -
r_3098: PG phospholipase C (1-16:0, 2-16:1), mitochondrial membrane | H2O + phosphatidylglycerol (1-16:0, 2-16:1) => 2 H+ + glycerol 3-phosphate + diglyceride (1-16:0, 2-16:1) | cytoplasm | - | PGC1 [YPL206C] | -
r_2538: phosphatidylglycerolphosphate synthase (1-18:0, 2-16:1), mitochondrial membrane | CDP-diacylglycerol (1-18:0, 2-16:1) + glycerol 3-phosphate => CMP + 3-(3-sn-phosphatidyl)-sn-glycerol 1-phosphate (1-18:0, 2-16:1) | cytoplasm | - | PGS1 [YCL004W] | -
r_2544: PGP phosphatase (1-18:0, 2-16:1), mitochondrial membrane | 3-(3-sn-phosphatidyl)-sn-glycerol 1-phosphate (1-18:0, 2-16:1) + H2O => 2 H+ + phosphate + phosphatidylglycerol (1-18:0, 2-16:1) | cytoplasm | - | GEP4 [YHR100C] | -
r_2562: CL synthase (1-18:0, 2-16:1, 3-18:0, 4-16:1), mitochondrial membrane | CDP-diacylglycerol (1-18:0, 2-16:1) + phosphatidylglycerol (1-18:0, 2-16:1) => 2 H+ + CMP + cardiolipin (1-18:0, 2-16:1, 3-18:0, 4-16:1) | cytoplasm | - | CRD1 [YDL142C] | -
r_2592: CL (1-18:0, 2-16:1, 3-18:0, 4-16:1) phospholipase (1-position), mitochondrial membrane | H2O + cardiolipin (1-18:0, 2-16:1, 3-18:0, 4-16:1) => H+ + monolysocardiolipin (2-16:1, 3-18:0, 4-16:1) + stearate | cytoplasm | - | CLD1 [YGR110W] | -
r_3100: PG phospholipase C (1-18:0, 2-16:1), mitochondrial membrane | H2O + phosphatidylglycerol (1-18:0, 2-16:1) => 2 H+ + glycerol 3-phosphate + diglyceride (1-18:0, 2-16:1) | cytoplasm | - | PGC1 [YPL206C] | -
r_3099: PG phospholipase C (1-16:1, 2-16:1), mitochondrial membrane | H2O + phosphatidylglycerol (1-16:1, 2-16:1) => 2 H+ + glycerol 3-phosphate + diglyceride (1-16:1, 2-16:1) | cytoplasm | - | PGC1 [YPL206C] | -
r_3101: PG phospholipase C (1-18:1, 2-16:1), mitochondrial membrane | H2O + phosphatidylglycerol (1-18:1, 2-16:1) => 2 H+ + glycerol 3-phosphate + diglyceride (1-18:1, 2-16:1) | cytoplasm | - | PGC1 [YPL206C] | -
r_3102: PG phospholipase C (1-16:0, 2-18:1), mitochondrial membrane | H2O + phosphatidylglycerol (1-16:0, 2-18:1) => 2 H+ + glycerol 3-phosphate + diglyceride (1-16:0, 2-18:1) | cytoplasm | - | PGC1 [YPL206C] | -
r_3103: PG phospholipase C (1-16:1, 2-18:1), mitochondrial membrane | H2O + phosphatidylglycerol (1-16:1, 2-18:1) => 2 H+ + glycerol 3-phosphate + diglyceride (1-16:1, 2-18:1) | cytoplasm | - | PGC1 [YPL206C] | -
r_3109: PC phospholipase D (1-16:1, 2-18:1), cell envelope | H+ + H2O + phosphatidylcholine (1-16:1, 2-18:1) => choline + phosphatidate (1-16:1, 2-18:1) | cytoplasm | - | SPO14 [YKR031C] | -
r_2742: MLCL (1-16:1, 2-16:1, 4-18:1):PC (1-18:0, 2-16:1) acyltransferase, mitochondrial membrane | monolysocardiolipin (1-16:1, 2-16:1, 4-18:1) + phosphatidylcholine (1-18:0, 2-16:1) <=> cardiolipin (1-16:1, 2-16:1, 3-16:1, 4-18:1) + 1-acylglycerophosphocholine (18:0) | cytoplasm | - | TAZ1 [YPR140W] | -
r_2816: lysoPC acyltransferase (1-18:0, 2-16:1), mitochondrial membrane | 1-acylglycerophosphocholine (18:0) + palmitoleoyl-CoA(4-) => phosphatidylcholine (1-18:0, 2-16:1) + CoA | cytoplasm | - | - | -
r_2817: lysoPC acyltransferase (1-18:0, 2-18:1), mitochondrial membrane | 1-acylglycerophosphocholine (18:0) + oleoyl-CoA => phosphatidylcholine (1-18:0, 2-18:1) + CoA | cytoplasm | - | - | -

Genes: CKI1, PCT1, EKI1, GUT2, GPD1, GPD2, ECT1, AYR1, CDS1, CHO1, PSD1, CHO2, OPI3, EPT1, CPT1, PGS1, GEP4, CRD1, CLD1, TAZ1, NTE1, PLB1, PLB2, PLB3, PGC1, SPO14